Path2Models BMID000000142556: Chloroalkane and chloroalkene degradation
Organism: Sulfolobus islandicus LAL14/1
5 reactions and 2 genes.
The model assigns no subsystems; reactions are grouped by the KEGG pathway of their KEGG reaction, so a group may be only a fragment of its pathway. Arrows are two-way because the pipeline did not curate directions.

1. trans-3-Chloro-2-propene-1-ol:NAD+ oxidoreductase (MNXR15972_i), EC 1.1.1.1
   H(+) + NADH(2-) + trans-3-Chloroallyl aldehyde ⇌ 3-chloroprop-2-en-1-ol + NAD(+)  (intracellular)
   Genes: SIL_RS02105 [SiL_0426]
   KEGG R05233

2. cis-3-chloro-2-propene-1-ol:NAD+ oxidoreductase (MNXR15973_i), EC 1.1.1.1
   H(+) + NADH(2-) + cis-3-Chloroallyl aldehyde ⇌ cis-3-chloroprop-2-en-1-ol + NAD(+)  (intracellular)
   Genes: SIL_RS02105 [SiL_0426]
   KEGG R05234

3. Chloroacetaldehyde:NAD+ oxidoreductase (MNXR16009_i), EC 1.2.1.-, 1.2.1.3
   2 H(+) + NADH(2-) + chloroacetate ⇌ chloroacetaldehyde + H2O + NAD(+)  (intracellular)
   Genes: aldhT [SiL_2094]
   KEGG R05286

4. R05237 (MNXR15975_i), EC 1.2.1.3
   H2O + trans-3-Chloroallyl aldehyde ⇌ 2 H(+) + 3-chloroacrylate  (intracellular)
   Genes: aldhT [SiL_2094]
   KEGG R05237

5. R05238 (MNXR59811_i), EC 1.2.1.3
   H2O + cis-3-Chloroallyl aldehyde ⇌ 2 H(+) + cis-3-Chloroacrylic acid  (intracellular)
   Genes: aldhT [SiL_2094]
   KEGG R05238